TBepi2057 (joshamilton/Hamilton_acI_2017): Carotenoid biosynthesis
Organism: an organism or community that the file does not name
3 reactions and 1 gene.
The model file names no subsystems; reactions are grouped by the subsystem or pathway that their identifiers have in BiGG, VMH, KEGG or MetaCyc, so a group may be only a fragment of its pathway.

reaction | equation | compartment | EC | gene rule | PMID
rxn01489_c: Geranylgeranyl-diphosphate:geranylgeranyl-diphosphate | 2 Geranylgeranyl diphosphate → Prephytoene diphosphate | cytosol | 2.5.1.32, 2.5.1.99 | TBepi2057_CDS_1641 | -
rxn05031_c: prephytoene diphosphate:geranylgeranyl-diphosphate | Prephytoene diphosphate → Phytoene | cytosol | 2.5.1.32 | TBepi2057_CDS_1641 | -
rxn02945_c: prephytoene diphosphate:geranylgeranyl-diphosphate | Prephytoene diphosphate → 15-cis-Phytoene | cytosol | 2.5.1.32 | TBepi2057_CDS_1641 | -